Pathway: Pyruvate metabolism - Mycoplasma sp. SG1
KEGG pathway myp00620
Organism: Mycoplasma sp. SG1 (Prokaryotes > Bacteria > Mycoplasmatota > Mycoplasma)
Genes are placed on KEGG's reference pathway by orthology. The organism may not use every step.
Only part of this genome's gene assignments is listed here.
Class: Metabolism > Carbohydrate metabolism

Reactions:
Pyruvate <=> Acetyl-CoA. 2 Reduced ferredoxin + Acetyl-CoA + CO2 + 2 H+ <=> 2 Oxidized ferredoxin + Pyruvate + CoA (R01196, EC 1.2.7.1). Catalysed by pyruvate-ferredoxin/flavodoxin oxidoreductase: nifJ (JRW51_00630).
Pyruvate <=> Acetyl-CoA. Pyruvate + CoA + Oxidized flavodoxin <=> Acetyl-CoA + CO2 + Reduced flavodoxin (R10866, EC 1.2.8.1). Catalysed by pyruvate-ferredoxin/flavodoxin oxidoreductase: nifJ.
Phosphoenolpyruvate => Pyruvate. ATP + Pyruvate <=> ADP + Phosphoenolpyruvate (R00200, EC 2.7.1.40). Catalysed by pyruvate kinase: pyk (JRW51_02520).
Phosphoenolpyruvate => Pyruvate. Nucleoside triphosphate + Pyruvate <=> NDP + Phosphoenolpyruvate (R02320, EC 2.7.1.40). Catalysed by pyruvate kinase: pyk.

Modules complete in this genome:
Pyruvate oxidation, pyruvate => acetyl-CoA (M00307)
